Cardiolipin Biosynthesis CL(16:1(9Z)/18:2(9Z,12Z)/18:0/16:0) (SMP0284583)

Organism: Mus musculus
Category: Metabolite Pathway / Metabolic

Description:
Cardiolipin (CL) is an important component of the inner mitochondrial membrane where it constitutes about 20% of the total lipid composition. It is essential for the optimal function of numerous enzymes that are involved in mitochondrial energy metabolism (Wikipedia). Cardiolipin biosynthesis occurs mainly in the mitochondria, but there also exists an alternative synthesis route for CDP-diacylglycerol that takes place in the endoplasmic reticulum. This second route may supplement this pathway. All membrane-localized enzymes are coloured dark green in the image. First, dihydroxyacetone phosphate (or glycerone phosphate) from glycolysis is used by the cytosolic enzyme glycerol-3-phosphate dehydrogenase [NAD(+)] to synthesize sn-glycerol 3-phosphate. Second, the mitochondrial outer membrane enzyme glycerol-3-phosphate acyltransferase esterifies an acyl-group to the sn-1 position of sn-glycerol 3-phosphate to form 1-acyl-sn-glycerol 3-phosphate (lysophosphatidic acid or LPA). Third, the enzyme 1-acyl-sn-glycerol-3-phosphate acyltransferase converts LPA into phosphatidic acid (PA or 1,2-diacyl-sn-glycerol 3-phosphate) by esterifying an acyl-group to the sn-2 position of the glycerol backbone. PA is then transferred to the inner mitochondrial membrane to continue cardiolipin synthesis. Fourth, magnesium-dependent phosphatidate cytidylyltransferase catalyzes the conversion of PA into CDP-diacylglycerol. Fifth, CDP-diacylglycerol--glycerol-3-phosphate 3-phosphatidyltransferase synthesizes phosphatidylglycerophosphate (PGP). Sixth, phosphatidylglycerophosphatase and protein-tyrosine phosphatase dephosphorylates PGP to form phosphatidylglycerol (PG). Last, cardiolipin synthase catalyzes the synthesis of cardiolipin by transferring a phosphatidyl group from a second CDP-diacylglycerol to PG. It requires a divalent metal cation cofactor.

References:
PMID 3027100, PMID 3755721, PMID 3015943, PMID 1721057, PMID 16682971, PMID 16141072